BAI-PWY in an organism or community that the file does not name
Subsystem of filtered-Reactions.tbl (DriesClose/Validation-PaRMMoSaHN), a genome-scale metabolic model of an organism or community that the file does not name. It holds 8 reactions and 12 genes.

1. 3alpha-Hydroxy-5beta-cholanate:NAD+ oxidoreductase, EC 1.1.1.52
   NAD + Lithocholate ⇌ H+ + NADH + 3-Oxo-5beta-cholanate  (cytosol)
   Genes: OCPOBL_03325 or OCPOBL_21570 or OCPOBL_27160

2. BAI3OXO-OXRED-RXN, EC 1.3.1.115
   NAD + 3-dehydrocholoyl-CoA → H+ + NADH + 3-dehydro-delta4-choloyl-CoA  (cytosol)
   Genes: OCPOBL_01400 or OCPOBL_02050 or OCPOBL_03575 or OCPOBL_09800 or OCPOBL_15855 or OCPOBL_18790 or OCPOBL_19860 or OCPOBL_25325

3. 3-dehydro-bile acid Δ4,6-reductase, EC 1.3.1.116
   H+ + NADH + 12alpha-Hydroxy-3-oxochola-4,6-dienoate → NAD + 12-alpha-hydroxy-3 oxochol-4-enoate  (cytosol)
   Genes: OCPOBL_01400 or OCPOBL_02050 or OCPOBL_03575 or OCPOBL_09800 or OCPOBL_15855 or OCPOBL_18790 or OCPOBL_19860 or OCPOBL_25325

4. rxn43871_c0, EC 1.3.1.114
   H+ + NADH + 12-alpha-hydroxy-3 oxochol-4-enoate → NAD + (5beta,12alpha)-12-hydroxy-3-oxocholan-24-oate  (cytosol)
   Genes: OCPOBL_08115

5. 3alpha-hydroxycholanate dehydrogenase (NAD+) utilizing DCA
   NAD + Deoxycholate ⇌ H+ + NADH + (5beta,12alpha)-12-hydroxy-3-oxocholan-24-oate  (cytosol)
   Genes: OCPOBL_03325 or OCPOBL_21570 or OCPOBL_27160

6. 3-oxocholoyl-CoA 4-desaturase, EC 1.3.1.115
   NAD + 3-dehydrochenodeoxycholoyl-CoA ⇌ H+ + NADH + 7alpha-hydroxy-3-oxochol-4-en-24-oyl-CoA  (cytosol)
   Genes: OCPOBL_01400 or OCPOBL_02050 or OCPOBL_03575 or OCPOBL_09800 or OCPOBL_15855 or OCPOBL_18790 or OCPOBL_19860 or OCPOBL_25325

7. 3-dehydro-bile acid Δ4,6-reductase, EC 1.3.1.116
   H+ + NADH + 3-oxochol-4,6-dienoate-c0 → NAD + 3-oxochol-4-en-24-oate-c0  (cytosol)
   Genes: OCPOBL_01400 or OCPOBL_02050 or OCPOBL_03575 or OCPOBL_09800 or OCPOBL_15855 or OCPOBL_18790 or OCPOBL_19860 or OCPOBL_25325

8. 3-dehydro-bile acid Δ4,6-reductase, EC 1.3.1.114
   H+ + NADH + 3-oxochol-4-en-24-oate-c0 → NAD + 3-Oxo-5beta-cholanate  (cytosol)
   Genes: OCPOBL_08115

Genes: OCPOBL_03325, OCPOBL_21570, OCPOBL_27160, OCPOBL_01400, OCPOBL_02050, OCPOBL_03575, OCPOBL_09800, OCPOBL_15855, OCPOBL_18790, OCPOBL_19860, OCPOBL_25325, OCPOBL_08115